Suppl1_candida_albicans_GSMM (mohammadmirhakkak/Calbicans_LRhamnosus_EpithelialCells_Interaction), a genome-scale metabolic model of an organism or community that the file does not name: subsystems with one or two reactions
The model file names no subsystems; reactions are grouped by the subsystem or pathway that their identifiers have in BiGG, VMH, KEGG or MetaCyc, so a group may be only a fragment of its pathway.

- H2O + oxygen + methanethiol <=> H2O2 + formaldehyde + H2S in the cytosol. Methanethiol:oxygen oxidoreductase, no gene assigned.
- CN- + thiosulfate <=> sulfite + thiocyanate in the cytosol. thiosulfate:cyanide sulfurtranserase, no gene assigned.
Subsystem: Sulfur metabolism

- NADH + Dehydrospermidine => NAD(+) + spermidine in the cytosol. spermidine:NAD+ oxidoreductase, no gene assigned.
Subsystem: hypusine biosynthesis

- NADPH + oxygen + linoleate => H2O + NADP(+) + 12(13)-EpOME in the cytosol. linoleate epoxidase, no gene assigned.
- NADPH + oxygen + linoleate => H2O + NADP(+) + 9(10)-EpOME in the cytosol. rxn04861, no gene assigned.
Subsystem: Linoleic acid metabolism

- H2O + kynurenic acid => 4-(2-Aminophenyl)-2,4-dioxobutanoate in the cytosol. rxn02467, no gene assigned.
- H2O + xanthurenate <=> 4-(2-amino-3-hydroxyphenyl)-2,4-dioxobutanoate in the cytosol. rxn02780, no gene assigned.
Subsystem: L-tryptophan degradation XI (mammalian, via kynurenine)

- NADH + oxygen + orcinol <=> H2O + NAD(+) + 2,3,5-trihydroxytoluene in the cytosol. orcinol,NADH:oxygen oxidoreductase (2-hydroxylating), no gene assigned.
- H2O + acetylpyruvate <=> pyruvate + acetate in the cytosol. 2,4-dioxopentanoate acetylhydrolase;; Acetylpyruvate acetylhydrolase, no gene assigned.
Subsystem: orcinol degradation

- ATP + H2Dtpp-mP <=> diphosphate + Adenylated molybdopterin in the cytosol. ATP:molybdopterin adenylyltransferase, no gene assigned.
- molybdate + Adenylated molybdopterin <=> H2O + AMP + Molybdenum cofactor in the cytosol. adenylyl-molybdopterin:molybdate molybdate transferase (AMP-forming), no gene assigned.
Subsystem: molybdenum cofactor biosynthesis

- H2O + 2,4-Diamino-6-hydroxylaminotoluene => 2,4-Diamino-6-nitrotoluene in the cytosol. rxn07824, no gene assigned.
- oxygen + 4 4-hydroxylamino-2,6-dinitrotoluene <=> 4 H2O + 2 2,2',6,6'-Tetranitro-4,4'-azoxytoluene in the cytosol. rxn11690, no gene assigned.
Subsystem: Nitrotoluene degradation

- S-adenosyl-L-methionine + uroporphyrinogen III <=> S-adenosyl-L-homocysteine + precorrin-1 in the cytosol. S-adenosyl-L-methionine:uroporphyrinogen-III C-methyltransferase, no gene assigned.
- S-adenosyl-L-methionine + precorrin-1 <=> S-adenosyl-L-homocysteine + precorrin-2 in the cytosol. S-adenosyl-L-methionine:precorrin-1 C-methyltransferase, no gene assigned.
Subsystem: adenosylcobalamin biosynthesis II (aerobic)

- phosphate + Amylose => 2 B00001 + alpha-D-glucose 1-phosphate in the cytosol. 1,4-alpha-D-Glucan:orthophosphate alpha-D-glucosyltransferase, no gene assigned.
Subsystem: starch degradation III

- NADP(+) + CoA + pyruvate => NADPH + CO2 + acetyl-CoA in the cytosol. pyruvate:NADP+ 2-oxidoreductase (CoA-acetylating), no gene assigned.
Subsystem: acetyl-CoA biosynthesis II (NADP-dependent pyruvate dehydrogenase)

- NADP(+) + S-hydroxymethylglutathione => NADPH + S-formylglutathione in the cytosol. S-(hydroxymethyl)glutathione:NADP+ oxidoreductase, no gene assigned.
Subsystem: formaldehyde oxidation II (glutathione-dependent)

- Octanoyl-[acp] + Apoprotein => Acyl-carrier protein + Protein N6-(octanoyl)lysine in the cytosol. octanoyl-[acp]:protein N6-octanoyltransferase, no gene assigned.
Subsystem: Lipoic acid metabolism

- H2O + Dolichyl diphosphate => phosphate + Dolichyl phosphate in the cytosol. Dolichyl-diphosphate phosphohydrolase, no gene assigned.
- UDP-N-acetyl-D-glucosamine + Dolichyl phosphate <=> UMP + N-Acetyl-D-glucosaminyldiphosphodolichol in the cytosol. UDP-N-acetyl-D-glucosamine:dolichyl-phosphate N-acetyl-D-glucosamine phosphotransferase, no gene assigned.
Subsystem: N-Glycan biosynthesis

- D-fructose 6-phosphate + D-glyceraldehyde 3-phosphate <=> D-xylulose 5-phosphate + D-erythrose 4-phosphate in the cytosol. D-Fructose 6-phosphate:D-glyceraldehyde-3-phosphate glycolaldehyde, no gene assigned.
Subsystem: Carbon fixation in photosynthetic organisms

- NADP(+) + acetoacetate + coenzyme M <=> NADPH + CO2 + 2-oxopropyl-CoM in the cytosol. 2-mercaptoethanesulfonate,acetoacetate:NADP+ oxidoreductase (decarboxylating), no gene assigned.
Subsystem: propene degradation

- 3 glutathione + Sulfur <=> 3 S-sulfanylglutathione in the cytosol. R08677, no gene assigned.
Subsystem: sulfur oxidation II (Fe+3-dependent)

- S-adenosyl-L-methionine + chloride <=> L-methionine + 5'-deoxy-5'-chloroadenosine in the cytosol. S-adenosyl-L-methionine:chloride adenosyltransferase, no gene assigned.
Subsystem: salinosporamide A biosynthesis

- AMP + dimethylallyl diphosphate <=> diphosphate + iPMP in the cytosol. 2-Isopentenyl-diphosphate:AMP delta2-isopentenyltransferase, no gene assigned.
Subsystem: Zeatin biosynthesis

- H2O + oxygen + N(1)-acetylspermine <=> H2O2 + spermidine + 3-acetamidopropanal in the cytosol. N1-acetylspermine:oxygen oxidoreductase (3-acetamidopropanal-forming), no gene assigned.
- H2O + oxygen + N1-acetylspermidine <=> H2O2 + putrescine + 3-acetamidopropanal in the cytosol. N1-acetylspermidine:oxygen oxidoreductase (3-acetamidopropanal-forming), no gene assigned.
Subsystem: spermine and spermidine degradation I

- NADP(+) + prostaglandin F2alpha <=> NADPH + prostaglandin D2 in the cytosol. (5Z,13E)-(15S)-9alpha,11alpha,15-trihydroxyprosta-5,13-dienoate:NADP+ 11-oxidoreductase, no gene assigned.
Subsystem: C20 prostanoid biosynthesis

- 2 NADPH + 2 oxygen + (+)-dihydrokaempferol => 2 H2O + 2 NADP(+) + dihydromyricetin in the cytosol. dihydrokaempferol,NADPH:oxygen oxidoreductase, no gene assigned.
Subsystem: flavonol biosynthesis

- 2-oxoglutarate + L-lysine => L-glutamate + L-2-aminoadipate 6-semialdehyde in the cytosol. L-Lysine:2-oxoglutarate 6-aminotransferase, no gene assigned.
Subsystem: L-lysine degradation VI

- diphosphate + AMP + 3-hydroxypropanoyl-CoA <=> ATP + CoA + 3-hydroxypropanoate in the cytosol. 3-hydroxypropionate:CoA ligase (AMP-forming), no gene assigned.
- NADH + fumarate => NAD(+) + succinate in the cytosol. succinate:NAD+ oxidoreductase, no gene assigned.
Subsystem: Carbon fixation pathways in prokaryotes

- H2O + 2-aminoacrylate => pyruvate + NH3 in the cytosol. 2-Aminoacrylate aminohydrolase, no gene assigned.
Subsystem: alliin metabolism

- GDP-4-dehydro-6-deoxy-alpha-D-mannose <=> GDP-4-dehydro-6-L-deoxygalactose in the cytosol. rxn04865, no gene assigned.
Subsystem: colanic acid building blocks biosynthesis

- O-acetyl-L-serine + hydrogen selenide <=> acetate + selenocysteine in the cytosol. O3-Acetyl-L-serine acetate-lyase (adding hydrogen sulfide), no gene assigned.
Subsystem: superpathway of seleno-compound metabolism

- NADH + D-Mannose => NAD(+) + D-mannitol in the cytosol. mannitol:NAD+ 1-oxidoreductase, no gene assigned.
Subsystem: mannitol degradation II

- H2O + 3'-ketolactose => beta-D-glucose + 3-keto-beta-D-galactose in the cytosol. 3-Ketolactose galactohydrolase, no gene assigned.
Subsystem: lactose degradation II

- sulfite + acetylphosphate => phosphate + sulfoacetaldehyde in the cytosol. acetyl-phosphate:sulfite S-acetyltransferase (acyl-phosphate hydrolysing, 2-oxoethyl-forming), no gene assigned.
- taurine + (5-L-Glutamyl)-peptide <=> peptide + 5-Glutamyl-taurine in the cytosol. (5-Glutamyl)-peptide:amino-acid 5-glutamyltransferase, no gene assigned.
Subsystem: Taurine and hypotaurine metabolism

- NAD(+) + 2 Glutathione amide <=> NADH + Glutathione amide disulfide in the cytosol. glutathione amide:NAD+ oxidoreductase, no gene assigned.
Subsystem: glutathione amide metabolism

- oxygen + quercetin => carbon monoxide + 2-(3,4-dihydroxybenzoyloxy)-4,6-dihydroxybenzoic acid in the cytosol. quercetin:oxygen 2,3-oxidoreductase (decyclizing), no gene assigned.
Subsystem: rutin degradation

- NAD(+) + D-carnitine <=> NADH + 3-dehydrocarnitine in the cytosol. (S)-Carnitine:NAD+ oxidoreductase, no gene assigned.
Subsystem: D-carnitine degradation I

- NADP(+) + H4MPT <=> NADPH + dihydromethanopterin in the cytosol. 5,6,7,8-tetrahydromethanopterin 5,6-oxidoreductase, no gene assigned.
- 7,8-dihydroneopterin 3'-triphosphate <=> PPPi + 6-(1,2-Dioxopropyl)-5,6,7,8-tetrahydropterin in the cytosol. 2-amino-4-hydroxy-6-(erythro-1,2,3-trihydroxypropyl) dihydropteridine triphosphate lyase, no gene assigned.
Subsystem: Folate biosynthesis

- S-adenosyl-L-methionine + N-acetyl-O-demethylpuromycin <=> S-adenosyl-L-homocysteine + N-acetylpuromycin in the cytosol. N-acetyl-O-demethylpuromycin O-methyltransferase, no gene assigned.
- H2O + N-acetylpuromycin <=> acetate + puromycin in the cytosol. N-acetylpuromycin N-acetylhydrolase, no gene assigned.
Subsystem: Puromycin biosynthesis

- H2O + isochorismate <=> pyruvate + 2,3-dihydroxy-2,3-dihydrobenzoate in the cytosol. Isochorismate pyruvate-hydrolase, no gene assigned.
- NAD(+) + 2,3-dihydroxy-2,3-dihydrobenzoate => NADH + 2,3-dihydroxybenzoate in the cytosol. 2,3-dihydro-2,3-dihydroxybenzoate:NAD+ oxidoreductase, no gene assigned.
Subsystem: Biosynthesis of siderophore group nonribosomal peptides

- acetyl-CoA + 1-O-[2-(L-Cysteinamido)-2-deoxy-alpha-D-glucopyranosyl]-1D-myo-inositol <=> CoA + 1-D-myo-inosityl-2-(N-acetylcysteinyl)amido-2-deoxy-alpha-D-glucopyranoside in the cytosol. acetyl-CoA:desacetylmycothiol N-acetyltransferase, no gene assigned.
Subsystem: mycothiol biosynthesis

- S-adenosyl-L-methionine + arsenite <=> S-adenosyl-L-homocysteine + methylarsonate in the cytosol. S-adenosyl-L-methionine:arsenite As-methyltransferase, no gene assigned.
Subsystem: arsenate detoxification I (glutaredoxin)

- NADPH + 6-oxohexanoate => NADP(+) + 6-hydroxyhexanoate in the cytosol. 6-Hydroxyhexanoate:NADP+ oxidoreductase, no gene assigned.
- H2O + NADP(+) + 6-oxohexanoate => NADPH + adipate in the cytosol. 6-Oxohexanoate:NADP oxidoreductase, no gene assigned.
Subsystem: Caprolactam degradation

- ATP + (S)-NADHX => NADH + ADP + phosphate in the cytosol. (6S)-6beta-hydroxy-1,4,5,6-tetrahydronicotinamide-adenine dinucleotide hydro-lyase (ATP-hydrolysing, NADH-forming), no gene assigned.
Subsystem: NADH repair

- D-fructose 1,6-bisphosphate <=> Glycerone phosphate + D-glyceraldehyde 3-phosphate in the cytosol. D-Fructose-1,6-bisphosphate D-glyceraldehyde-3-phosphate-lyase, no gene assigned.
- L-serine + H4MPT <=> H2O + glycine + 5,10-methylene-tetrahydromethanopterin in the cytosol. 5,10-methylenetetrahydromethanopterin:glycine hydroxymethyltransferase, no gene assigned.
Subsystem: Methane metabolism

- H2O + N4-(beta-N-acetyl-D-glucosaminyl)-L-asparagine => L-aspartate + N-acetyl-beta-glucosaminylamine in the cytosol. N4-(beta-N-Acetyl-D-glucosaminyl)-L-asparagine amidohydrolase, no gene assigned.
Subsystem: L-asparagine degradation III (mammalian)

- sedoheptulose 7-phosphate + 1-deoxy-1-imino-D-erythrose 4-phosphate => D-ribose 5-phosphate + 3-amino-3-deoxy-D-fructose 6-phosphate in the cytosol. sedoheptulose-7-phosphate:D-glyceraldehyde-3-phosphate, no gene assigned.
Subsystem: Biosynthesis of ansamycins

- NADPH + campest-4-en-3-one <=> NADP(+) + (5alpha)-campestan-3-one in the cytosol. 5alpha-campestan-3-one:NADP+ delta4-oxidoreductase, no gene assigned.
- NADPH + (22alpha)-hydroxy-campest-4-en-3-one <=> NADP(+) + (22S,24R)-22-hydroxy-5alpha-ergostan-3-one in the cytosol. 22alpha-hydroxy-5alpha-campestan-3-one:NADP+ delta4-oxidoreductase, no gene assigned.
Subsystem: Brassinosteroid biosynthesis

- putrescine + spermidine <=> trimethylenediamine + sym-homospermidine in the cytosol. Spermidine:putrescine 4-aminobutyltransferase (propane-1,3-diamine-forming), no gene assigned.
Subsystem: homospermidine biosynthesis

- NAD(+) + H2 => NADH in the cytosol. hydrogen:NAD+ oxidoreductase, no gene assigned.
Subsystem: hydrogen oxidation II (aerobic, NAD)

- S-adenosyl-L-methionine + sarcosine <=> S-adenosyl-L-homocysteine + N,N-dimethylglycine in the cytosol. S-adenosyl-L-methionine:sarcosine N-methyltransferase, no gene assigned.
- S-adenosyl-L-methionine + N,N-dimethylglycine => S-adenosyl-L-homocysteine + glycine betaine in the cytosol. S-adenosyl-L-methionine:N,N-dimethylglycine N-methyltransferase, no gene assigned.
Subsystem: glycine betaine biosynthesis IV (from glycine)

- D-glucose 6-phosphate => 1D-myo-inositol 3-phosphate in the cytosol. 1D-myo-inositol-3-phosphate lyase (isomerizing), no gene assigned.
Subsystem: Streptomycin biosynthesis

- NADPH + (2S)-2-hydroxy-2-methyl-3-oxobutanoate => NADP(+) + (R)-2,3-dihydroxy-3-methylbutanoate in the cytosol. (R)-2,3-Dihydroxy-3-methylbutanoate:NADP+ oxidoreductase (isomerizing), no gene assigned.
Subsystem: superpathway of branched chain amino acid biosynthesis

- 2 pyruvate => CO2 + (2S)-2-hydroxy-2-methyl-3-oxobutanoate in the cytosol. (S)-2-acetolactate pyruvate-lyase (carboxylating), no gene assigned.
- (2S)-2-hydroxy-2-methyl-3-oxobutanoate <=> 3-hydroxy-3-methyl-2-oxobutanoate in the cytosol. (S)-2-Acetolactate methylmutase, no gene assigned.
Subsystem: Valine, leucine and isoleucine biosynthesis

- 2 NADPH + 6-(1,2-Dioxopropyl)-5,6,7,8-tetrahydropterin => 2 NADP(+) + tetrahydrobiopterin in the cytosol. L-threo-tetrahydrobiopterin:NADP+ oxidoreductase, no gene assigned.
Subsystem: erythro-tetrahydrobiopterin biosynthesis I

- 6 H2O + 11 NADP(+) + 9 CoA + 8 CO2 + S-adenosyl-L-homocysteine + dihydromonacolin-L => 11 NADPH + S-adenosyl-L-methionine + acetyl-CoA + 8 malonyl-CoA in the cytosol. acyl-CoA:malonyl-CoA C-acyltransferase (decarboxylating, oxoacyl- and enoyl-reducing, thioester-hydrolysing), no gene assigned.
Subsystem: lovastatin biosynthesis

- oxygen + 2-oxoglutarate + Procollagen L-proline <=> CO2 + succinate + Procollagen trans-3-hydroxy-L-proline in the cytosol. Procollagen-L-proline,2-oxoglutarate:oxygen oxidoreductase (3-hydroxylating), no gene assigned.
Subsystem: procollagen hydroxylation and glycosylation

- 3-mercaptopyruvate + hydrogen cyanide => pyruvate + thiocyanate in the cytosol. 3-mercaptopyruvate:cyanide sulfurtransferase, no gene assigned.
Subsystem: L-cysteine degradation III

- NADP(+) + Hg0 <=> NADPH + Hg2+ in the cytosol. Hg:NADP+ oxidoreductase, no gene assigned.
Subsystem: phenylmercury acetate degradation

- phosphate + alpha,alpha-Trehalose <=> alpha-D-glucose 1-phosphate + alpha-D-glucose in the cytosol. alpha,alpha-trehalose:phosphate alpha-D-glucosyltransferase, no gene assigned.
Subsystem: trehalose degradation V

- 6 O2- <=> 8 H2O + oxygen + H2O2 in the cytosol. Superoxide:superoxide oxidoreductase, no gene assigned.
Subsystem: superoxide radicals degradation

- S-adenosyl-L-homocysteine + guaiacol => S-adenosyl-L-methionine + catechol in the cytosol. S-Adenosyl-L-methionine:catechol O-methyltransferase, no gene assigned.
Subsystem: guaiacol biosynthesis

- H2O + cyanurate <=> CO2 + biuret in the cytosol. cyanuric acid amidohydrolase, no gene assigned.
Subsystem: cyanurate degradation

- H2O + oxygen + N-methylputrescine => H2O2 + NH3 + N-methylaminobutanal in the cytosol. N-methylputrescine oxidase, no gene assigned.
Subsystem: N-methyl-Δ1-pyrrolinium cation biosynthesis

- NADP(+) + (R)-pantolactone <=> NADPH + 2-dehydropantolactone in the cytosol. (R)-pantolactone:NADP+ oxidoreductase, no gene assigned.
Subsystem: phosphopantothenate biosynthesis II

- L-cystathionine <=> L-cysteine + 2-Aminobut-2-enoate in the cytosol. L-cystathionine cysteine-lyase, no gene assigned.
Subsystem: L-cysteine biosynthesis III (from L-homocysteine)

- 4-aminobutanal => H2O + 1-pyrroline in the cytosol. rxn05118, no gene assigned.
Subsystem: superpathway of L-arginine and L-ornithine degradation

- 3-cis-dodecenoyl-CoA <=> trans-dodec-2-enoyl-CoA in the cytosol. 3-cis-Dodecenoyl-CoA delta3-cis-delta2-trans-isomerase, no gene assigned.
Subsystem: oleate beta-oxidation (isomerase-dependent, yeast)

- H2O + D-glucose 6-phosphate <=> phosphate + D-glucose in the cytosol. D-Glucose-6-phosphate phosphohydrolase, no gene assigned.
Subsystem: gluconeogenesis III

- sn-glycerol 3-phosphate + ADP-alpha-D-glucose => ADP + 2-(beta-D-glucosyl)-sn-glycerol-3-phosphate in the cytosol. ADP-glucose:sn-glycerol-3-phosphate 2-b-D-glucosyltransferase, no gene assigned.
Subsystem: glucosylglycerol biosynthesis

- pyruvate + D-glyceraldehyde 3-phosphate <=> CO2 + 1-deoxy-D-xylulose 5-phosphate in the cytosol. 1-Deoxy-D-xylulose-5-phosphate pyruvate-lyase (carboxylating), no gene assigned.
Subsystem: Thiamine metabolism

- NADP(+) + 2-Dehydro-L-idonate <=> NADPH + 2,5-didehydro-D-gluconate in the cytosol. 2-dehydro-L-idonate:NADP+ 5-oxidoreductase, no gene assigned.
Subsystem: ketogluconate metabolism

- H2O + 3 UDP-D-galacturonate => 3 UDP + pectate in the cytosol. UDP-D-galacturonate:1,4-alpha-poly-D-galacturonate 4-alpha-D-galacturonosyltransferase, no gene assigned.
Subsystem: homogalacturonan biosynthesis

- H2O + D-Galactosyl-1,3-beta-N-acetyl-D-galactosaminyl-(N-acetylneuraminyl)-D-galactosyl-D-glucosyl-N-acylsphingosine <=> D-galactose + GalNAc-beta1->4(Neu5Ac-alpha2->3)Gal-beta1->4Glc-beta1->1'Cer in the cytosol. D-Galactosyl-N-acetyl-D-galactosaminyl-(N-acetylneuraminyl)-D- galactosyl-D-glucosylceramide galactohydrolase, no gene assigned.
- H2O + GalNAc-beta1->4(Neu5Ac-alpha2->3)Gal-beta1->4Glc-beta1->1'Cer <=> N-acetyl-alpha-D-galactosamine + alpha-N-Acetylneuraminyl-2,3-beta-D-galactosyl-1,4-beta-D-glucosylceramide in the cytosol. N-Acetyl-D-galactosaminyl-(N-acetylneuraminyl)-D-galactosyl-D- glucosylceramide N-acetylhexosaminohydrolase, no gene assigned.
Subsystem: Glycosphingolipid biosynthesis - ganglio series

- oxygen + FMNH2 + ethylnitronate => H2O + FMN + acetaldehyde + nitrite in the cytosol. ethylnitronate:oxygen 2-oxidoreductase (nitrite-forming), no gene assigned.
Subsystem: Nitrogen metabolism

- NADH + 2,5-diamino-6-hydroxy-4-(5'-phosphoribosylamino)-pyrimidine <=> NAD(+) + 2,5-diamino-6-(5-phosphono)ribitylamino-4(3H)-pyrimidinone in the cytosol. 2,5-diamino-6-(5-phospho-D-ribitylamino)pyrimidin-4(3H)-one:NAD+ 1'-oxidoreductase, no gene assigned.
Subsystem: Riboflavin metabolism

- 2 dimethylallyl diphosphate <=> diphosphate + Chrysanthemyl diphosphate in the cytosol. dimethylallyl-diphosphate:dimethylallyl-diphosphate dimethylallyltransferase (chrysanthemyl-diphosphate-forming), no gene assigned.
Subsystem: pyrethrin I biosynthesis

- H2O + 5'-S-methyl-5'-thioadenosine <=> NH3 + S-methyl-5'-methylthioinosine in the cytosol. S-methyl-5'-thioadenosine amidohydrolase, no gene assigned.
Subsystem: S-methyl-5'-thioadenosine degradation III

- UDP-N-acetyl-alpha-D-mannosamine + N-acetyl-alpha-D-glucosaminyl-diphospho-ditrans,octacis-undecaprenol <=> UDP + N-acetyl-beta-D-mannosaminyl-1,4-N-acetyl-D-glucosaminyldiphosphoundecaprenol in the cytosol. UDP-N-acetyl-D-mannosamine:N-acetyl-beta-D-, no gene assigned.
Subsystem: poly(ribitol phosphate) wall teichoic acid biosynthesis I (B. subtilis)

- H2O + 8-Oxo-7,8-dihydro-2'-deoxyguanosine 5'-triphosphate <=> diphosphate + 2'-Deoxy-7,8-dihydro-8-oxo-5'-guanylate in the cytosol. 8-oxo-dGTP diphosphohydrolase, no gene assigned.
Subsystem: 8-oxo-(d)GTP detoxification I

- ATP + myo-inositol hexakisphosphate => ADP + 1-Diphosinositol pentakisphosphate in the cytosol. ATP:1D-myo-inositol-hexakisphosphate phosphotransferase, no gene assigned.
Subsystem: inositol diphosphates biosynthesis

- NADH + 2-oxoglutarate => NAD(+) + 2-hydroxyglutarate in the cytosol. (S)-alpha-hydroxyglutarate dehydrogenase, no gene assigned.
Subsystem: L-glutamate degradation V (via hydroxyglutarate)

- 2 NADPH + 2 oxygen + L-isoleucine <=> 3 H2O + 2 NADP(+) + CO2 + (Z)-2-methylbutanal oxime in the cytosol. L-isoleucine,NADPH:oxygen oxidoreductase (N-hydroxylating), no gene assigned.
Subsystem: Glucosinolate biosynthesis

- NADP(+) + 1,2-Propanediol <=> NADPH + (S)-lactaldehyde in the cytosol. Propane-1,2-diol:NAD+ 1-oxidoreductase, no gene assigned.
Subsystem: 1,2-propanediol biosynthesis from lactate (engineered)

- 2 H2O + thiocyanate <=> hydroxide + NH3 + carbonyl sulfide in the cytosol. thiocyanate aminohydrolase, no gene assigned.
Subsystem: thiocyanate degradation II

- H2O + Tetrangulol => Tetrangomycin in the cytosol. rxn04485, no gene assigned.
Subsystem: Biosynthesis of type II polyketide products

- urea + 2-keto-ornithine <=> H2O + 2-ketoarginine in the cytosol. rxn02327, no gene assigned.
Subsystem: L-arginine degradation XI

- H2O + leukotriene-C4 <=> L-glutamate + Leukotriene D4 in the cytosol. (5-Glutamyl)-peptide:amino-acid 5-glutamyltransferase, no gene assigned.
Subsystem: arachidonate metabolites biosynthesis

- 2-oxoglutarate => CO2 + succinate semialdehyde in the cytosol. 2-Oxoglutarate carboxy-lyase, no gene assigned.
Subsystem: TCA cycle IV (2-oxoglutarate decarboxylase)

- NADPH + D-glucose 6-phosphate => NADP(+) + D-Sorbitol 6-phosphate in the cytosol. D-Sorbitol 6-phosphate:NADP+ 1-oxidoreductase, no gene assigned.
Subsystem: D-sorbitol biosynthesis I

- H2O + 2-deoxy-D-glucose 6-phosphate <=> phosphate + 2-deoxy-D-glucose in the cytosol. 2-Deoxy-D-glucose 6-phosphate phosphohydrolase, no gene assigned.
Subsystem: 2-deoxy-D-glucose 6-phosphate degradation

- H2O2 + L-ascorbate <=> 2 H2O + monodehydroascorbate in the cytosol. L-ascorbate peroxidase, no gene assigned.
Subsystem: ascorbate glutathione cycle